Carotenoid biosynthesis in Slackia isoflavoniconvertens
Subsystem of 572010.4 (emmamglass/ProbioticsAndWomensHealth), a genome-scale metabolic model of Slackia isoflavoniconvertens. It holds 8 reactions and 1 gene.
The model file names no subsystems; reactions are grouped by the subsystem or pathway that their identifiers have in BiGG, VMH, KEGG or MetaCyc, so a group may be only a fragment of its pathway.
Gene identifiers with a prefix, such as cohn:KCTCHS21_32070, appear to be sequence matches in KEGG and can belong to other species.

1. Lycopene Hydro-Lyase (1-Hydroxy-1,2-Dihydrolycopene-Forming), EC 4.2.1.131
   3,4-Dihydroanhydrorhodovibrin + H2O <-> 3',4'-Dihydrorhodovibrin  (cytosol)
   Genes: cohn:KCTCHS21_32070

2. Lycopene Hydro-Lyase (1-Hydroxy-1,2-Dihydrolycopene-Forming), EC 4.2.1.131
   Spheroidenone + H2O <-> Hydroxyspheroidenone  (cytosol)
   Genes: cohn:KCTCHS21_32070

3. Lycopene Hydro-Lyase (1-Hydroxy-1,2-Dihydrolycopene-Forming), EC 4.2.1.131
   Lycopene + H2O <-> Rhodopin  (cytosol)
   Genes: cohn:KCTCHS21_32070

4. Lycopene Hydro-Lyase (1-Hydroxy-1,2-Dihydrolycopene-Forming), EC 2.4.1.8, 3.2.1.20, 4.2.1.131
   gamma-Carotene + H2O <-> 1'-Hydroxy-gamma-carotene  (cytosol)
   Genes: cohn:KCTCHS21_32070

5. Lycopene Hydro-Lyase (1-Hydroxy-1,2-Dihydrolycopene-Forming), EC 4.2.1.131
   Anhydrorhodovibrin + H2O <-> Rhodovibrin  (cytosol)
   Genes: cohn:KCTCHS21_32070

6. Lycopene Hydro-Lyase (1-Hydroxy-1,2-Dihydrolycopene-Forming), EC 4.2.1.131
   Neurosporene + H2O <-> Chloroxanthin  (cytosol)
   Genes: cohn:KCTCHS21_32070

7. Lycopene Hydro-Lyase (1-Hydroxy-1,2-Dihydrolycopene-Forming), EC 4.2.1.131
   Spheroidene + H2O <-> Hydroxyspheroidene  (cytosol)
   Genes: cohn:KCTCHS21_32070

8. Lycopene Hydro-Lyase (1-Hydroxy-1,2-Dihydrolycopene-Forming), EC 4.2.1.131
   Chlorobactene + H2O <-> Hydroxychlorobactene  (cytosol)
   Genes: cohn:KCTCHS21_32070